One subsystem of Nostoc-punctiforme (paromita98/RECONSTRUCTION-OF-GENOME-SCALE-METABOLIC-MODEL), a genome-scale metabolic model of Nostoc punctiforme: 3 reactions and 4 genes.

1. Retinol:NAD+ oxidoreductase, EC 1.1.1.1
   NAD + Retinol <-> H+ + NADH + Retinal  (cytosol)
   Genes: NC_010628_1_7714506_7713340
   KEGG R02124; MetaNetX MNXR103439

2. retinal:NAD+ oxidoreductase, EC 1.2.1.36
   H2O + NAD + Retinal <-> 2 H+ + NADH + Tretin M  (cytosol)
   Genes: NC_010628_1_1438451_1439875 or NC_010628_1_5750486_5749095 or NC_010628_1_6551287_6552795
   KEGG R02123; MetaNetX MNXR103412

3. retinal:NAD+ oxidoreductase, EC 1.2.1.36
   H2O + NAD + 9-cis-Retinal <-> 2 H+ + NADH + 9-cis-Retinoic acid  (cytosol)
   Genes: NC_010628_1_1438451_1439875 or NC_010628_1_5750486_5749095 or NC_010628_1_6551287_6552795
   KEGG R08385; MetaNetX MNXR111930

Subsystem: retinoate biosynthesis I